One subsystem of 1496.5995.PATRIC.KEGGprot.bhi (csbl/cdifficile_diet_interactions), a genome-scale metabolic model of an organism or community that the file does not name: 5 reactions and 14 genes.
The model file names no subsystems; reactions are grouped by the subsystem or pathway that their identifiers have in BiGG, VMH, KEGG or MetaCyc, so a group may be only a fragment of its pathway.
The model names genes by KEGG entries, such as pih:UB51_09680. These are probably homologs, not this organism's own genes.

reaction | equation | compartment | EC | gene rule | PMID
rxn07486 | L-Ascorbate + Protein N-pros-phosphohistidine <=> L-Ascorbate 6-phosphate + Protein histidine | cytosol | 2.7.1.69 | pih:UB51_09680 or bcir:C2I06_15950 or dpm:FNV33_02195 or crn:CAR_c15250 or sga:GALLO_2114 or stb:SGPB_1907 or cdf:CD630_36300 or cdf:CD630_36290 or cdc:CD196_2392 or cdf:CD630_25550 | -
D-Glucuronolactone:NAD+ oxidoreductase | Glucurone + 2 H2O + NAD <=> D-Glucarate + NADH + 3 H+ | cytosol | 1.2.1.3 | cdf:CD630_22060 | -
L-Galactose:Nad+ 1-Oxidoreductase | L-Galactose + NAD <=> L-Galactono-1,4-lactone + NADH + H+ | cytosol | 1.1.1.122, 1.1.1.316 | pbk:Back11_08380 or rxy:Rxyl_3006 | -
5-Dehydro-4-deoxy-D-glucarate tartronate-semialdehyde-lyase | 5-Dehydro-4-deoxy-D-glucarate <=> Pyruvate + Tartronate semialdehyde | cytosol | 4.1.2.20 | cdc:CD196_1881 | -
rxn02346 | Pyruvate + Tartronate semialdehyde <=> 2-Dehydro-3-deoxy-D-glucarate | cytosol | 4.1.2.20 | cdc:CD196_1881 | -

Genes: pih:UB51_09680, bcir:C2I06_15950, dpm:FNV33_02195, crn:CAR_c15250, sga:GALLO_2114, stb:SGPB_1907, cdf:CD630_36300, cdf:CD630_36290, cdc:CD196_2392, cdf:CD630_25550, cdf:CD630_22060, pbk:Back11_08380, rxy:Rxyl_3006, cdc:CD196_1881

Subsystem: Ascorbate and aldarate metabolism